One subsystem of AGORA2 Bacteroides fragilis CL05T12C13, a genome-scale metabolic model of Bacteroides fragilis CL05T12C13, version 2.01: 15 reactions and 16 genes.

- D-Erythrose 4-phosphate + H2O + NAD+ ⇌ 4-Phospho-D-erythronate + 2 H+ + NADH in the cytosol. Erythrose 4-phosphate dehydrogenase (EC 1.2.1.72), encoded by HMPREF1080_RS16915. MetaNetX MNXR1822.
- 4-Phospho-D-erythronate + NAD+ ⇌ H+ + NADH + 2-Oxo-3-hydroxy-4-phosphobutanoate in the cytosol. Erythronate 4-phosphate (4per) dehydrogenase (EC 1.1.1.290), encoded by 997881.3.2244_4.peg or 997881.3.238_3.peg. MetaNetX MNXR4160.
- L-glutamate + 2-Oxo-3-hydroxy-4-phosphobutanoate ⇌ 2-Oxoglutarate + O-Phospho-4-hydroxy-L-threonine in the cytosol. O-Phospho-4-hydroxy-L-threonine:2-oxoglutarate aminotransferase (EC 2.6.1.52), encoded by 997881.3.2243.peg. MetaNetX MNXR32039.
- H2O + O-Phospho-4-hydroxy-L-threonine → 4-Hydroxy-L-threonine + phosphate in the cytosol. 4-Hydroxy-L-threonine synthase (EC 4.2.3.1), encoded by HMPREF1080_RS18515 or WP_005796407.1. MetaNetX MNXR239.
- 4-Hydroxy-L-threonine + H+ ⇌ 3-Aminopropane-1,2-diol + CO2 in the cytosol. 4-Hydroxy-L-threonine decarboxylase, encoded by WP_032496705.1.
- NAD+ + O-Phospho-4-hydroxy-L-threonine ⇌ 2-Amino-3-oxo-4-phosphonooxybutyrate + H+ + NADH in the cytosol. NAD-dependent threonine 4-phosphate dehydrogenase (EC 1.1.1.262), encoded by 997881.3.1045_6.peg. MetaNetX MNXR85368.
- 2-Amino-3-oxo-4-phosphonooxybutyrate + H+ → 3-Amino-2-oxopropyl phosphate + CO2 in the cytosol. 4-hydroxythreonine-4-phosphate dehydrogenase (EC 1.1.1.262), encoded by HMPREF1080_RS16395. MetaNetX MNXR85587.
- 3-Amino-2-oxopropyl phosphate + 1-deoxy-D-xylulose 5-phosphate → 2 H2O + H+ + Pyridoxine 5-phosphate + phosphate in the cytosol. pyridoxine 5-phosphate synthase (EC 2.6.99.2), encoded by 997881.3.3898.peg. MetaNetX MNXR8716.
- O2 + Pyridoxine 5-phosphate → Hydrogen peroxide + Pyridoxal 5-phosphate in the cytosol. Pyridoxine 5-Phosphate Oxidase (EC 1.4.3.5), encoded by 997881.3.1458.peg or 997881.3.2711.peg. MetaNetX MNXR4138.
- NAD+ + Pyridoxine 5-phosphate → H+ + NADH + Pyridoxal 5-phosphate in the cytosol. pyridoxine 5-phosphate oxidase (anaerboic (EC 1.4.3.5), no gene assigned.
- NAD+ + O-Phospho-4-hydroxy-L-threonine ⇌ 3-Amino-2-oxopropyl phosphate + CO2 + NADH in the cytosol. 4-(phosphonooxy)threonine:NAD oxidoreductase, encoded by HMPREF1080_RS16395.
- ATP + Pyridoxamine → ADP + H+ + Pyridoxamine 5-phosphate in the cytosol. Pyridoxamine Kinase (EC 2.7.1.35), encoded by HMPREF1080_RS07770. Rhea 25107; KEGG R02493; MetaNetX MNXR103357.
- H2O + O2 + Pyridoxamine 5-phosphate → Hydrogen peroxide + Ammonium + Pyridoxal 5-phosphate in the cytosol. Pyridoxamine 5-Phosphate Oxidase (EC 1.4.3.5), encoded by WP_032496700.1 or HMPREF1080_RS14495. MetaNetX MNXR84084.
- ATP + Pyridoxal → ADP + H+ + Pyridoxal 5-phosphate in the cytosol. Pyridoxal Kinase (EC 2.7.1.35), encoded by 997881.3.2967_11.peg. Rhea 10227; KEGG R00174; MetaNetX MNXR103361.
- ATP + Pyridoxine → ADP + H+ + Pyridoxine 5-phosphate in the cytosol. Pyridoxine Kinase (EC 2.7.1.35), encoded by HMPREF1080_RS07770. Rhea 25111; KEGG R01909; MetaNetX MNXR103362.

Subsystem: Vitamin B6 metabolism